One subsystem of Gut microbiome atlas model msp_0222, a genome-scale metabolic model of [Clostridium] sp. CAG:354 28 25 (metagenomic species pangenome msp_0222): 5 reactions.
The model file names no subsystems; reactions are grouped by the subsystem or pathway that their identifiers have in BiGG, VMH, KEGG or MetaCyc, so a group may be only a fragment of its pathway.

reaction | equation | compartment | EC | gene rule | PMID
2-Oxoadipate:lipoamde 2-oxidoreductase(decarboxylating and | NAD + CoA + 2-Oxoadipate → NADH + CO2 + Glutaryl-CoA | cytosol | 1.2.4.2, 1.8.1.4, 2.3.1.61 | - | -
Indol-3-yl-pyruvate carboxy-lyase | H+ + Indolepyruvate → CO2 + Indoleacetaldehyde | cytosol | 4.1.1.43, 4.1.1.74, 4.1.1.28 | - | -
Indole-3-acetamide amidohydrolase | H2O + Indole-3-acetamide → NH3 + Indoleacetate | cytosol | 3.5.1.4 | - | -
S-Adenosyl-L-homocysteine:N-acetylserotonin O-methyltransferase | S-Adenosyl-L-methionine + N-Acetylserotonin → S-Adenosyl-homocysteine + H+ + Melatonin | cytosol | 2.1.1.4 | - | -
S-Adenosyl-L-methionine:N-acetylserotonin O-methyltransferase | S-Adenosyl-L-methionine + 5-Hydroxyindoleacetate → S-Adenosyl-homocysteine + H+ + 5-Methoxyindoleacetate | cytosol | 2.1.1.4 | - | -

Subsystem: Tryptophan metabolism